Miscellaneous in Homo sapiens
Subsystem of HealthyGEM (ssbio/Alveolar-Macrophage), a genome-scale metabolic model of Homo sapiens. It holds 40 reactions and 57 genes.

1. carbonate hydro-lyase (carbon-dioxide-forming), EC 4.2.1.1
   CO2 + H2O <-> H+ + HCO3-  (extracellular)
   Genes: CA12 or CA2 or CA9 or CA14 or CA6 or CA4
   Evidence: PMID 10938543, 11493685, 12713833, 12747791, 14640555, 17259996, 17504134, 17826101, 7011879, 7672338

2. carbonate hydro-lyase (carbon-dioxide-forming), EC 4.2.1.1
   CO2 + H2O <-> H+ + HCO3-  (cytosol)
   Genes: CA2 or CA1 or CA3 or CA7

3. methanol:hydrogen-peroxide oxidoreductase, EC 1.11.1.6, 1.11.1.7
   H2O2 + methanol -> formaldehyde + 2 H2O  (cytosol)
   Genes: PRDX6 or EPX or CAT or PXDN or LPO
   Evidence: PMID 12054464

4. methanol:NAD+ oxidoreductase, EC 1.1.1.244
   methanol + NAD+ -> formaldehyde + H+ + NADH  (cytosol)
   Genes: ADH6 or ADH1A or ADH7 or ADH1B or ADH5 or ADH1C

5. Triphosphate phosphohydrolase, EC 3.6.1.25
   H2O + triphosphate -> H+ + Pi + PPi  (cytosol)
   Evidence: PMID 11278456

6. diphosphate phosphohydrolase
   H2O + PPi -> H+ + 2 Pi  (nucleus)
   Genes: LHPP or PPA2 or PRUNE1 or PPA1

7. Triphosphate phosphohydrolase
   H2O + triphosphate -> H+ + Pi + PPi  (mitochondria)

8. MAR08752, EC 1.11.1.7, 1.11.1.8, 1.11.2.2
   H2O2 + methanol -> formaldehyde + 2 H2O  (lysosome)
   Genes: MPO or TPO or PRDX6 or EPX or LPO

9. Thioredoxin (Ubiquinone 10) Reductase (NADPH), EC 1.8.1.9
   H+ + NADPH + ubiquinone -> NADP+ + ubiquinol  (cytosol)
   Genes: TXNRD1
   Evidence: PMID 12435734, 8577704, 8999974

10. Thioredoxin (Ubiquinone 10) Reductase (NADH), EC 1.8.1.9
   H+ + NADH + ubiquinone -> NAD+ + ubiquinol  (cytosol)
   Genes: TXNRD1
   Evidence: PMID 12435734, 8577704, 8999974

11. Steroyl Coenzyme A, Hydrogen-Donor:Oxygen Oxidoreductase Polyunsaturated Fatty Acid Biosynthesis, EC 1.14.19.1
   2 ferrocytochrome B5 + 2 H+ + O2 + palmitoyl-CoA -> 2 ferricytochrome B5 + 2 H2O + palmitoleoyl-CoA  (cytosol)
   Genes: SCD or SCD5
   Evidence: PMID 15907797, 17530838, 18286258

12. Steroyl Coenzyme A, Hydrogen-Donor:Oxygen Oxidoreductase Polyunsaturated Fatty Acid Biosynthesis, EC 1.14.19.1
   2 ferrocytochrome B5 + 2 H+ + O2 + stearoyl-CoA -> 2 ferricytochrome B5 + 2 H2O + oleoyl-CoA  (cytosol)
   Genes: SCD or SCD5
   Evidence: PMID 15907797, 17530838, 18286258

13. 2-Amino-4-Hydroxy-6- (Erythro-1, 2, 3-Trihydroxypropyl) Dihydropteridine Triphosphate Phosphohydrolase (Alkaline Optimum), EC 3.1.3.1
   3 H2O + 6-[(1S,2R)-1,2-dihydroxy-3-triphosphooxypropyl]-7,8-dihydropterin <-> dihydroneopterin + 2 H+ + 3 Pi  (extracellular)
   Genes: ALPL
   Evidence: PMID 1730777

14. 3, 4-Dihydroxymandelaldehyde:NAD+ Oxidoreductase Tyrosine Metabolism, EC 1.2.1.5
   H2O + NAD+ + 3,4-dihydroxymandelaldehyde <-> 2 H+ + NADH + 3,4-dihydroxymandelate  (mitochondria)
   Genes: ALDH3B1 or ALDH3A1 or ALDH3B2 or ALDH1A3
   Evidence: PMID 10424772, 11958479, 3466164

15. 3, 4-Dihydroxymandelaldehyde:NADP+ Oxidoreductase Tyrosine Metabolism, EC 1.2.1.5
   H2O + NADP+ + 3,4-dihydroxymandelaldehyde -> 2 H+ + NADPH + 3,4-dihydroxymandelate  (mitochondria)
   Genes: ALDH3B1 or ALDH3A1 or ALDH3B2 or ALDH1A3
   Evidence: PMID 11790142, 12604221

16. 3-Methoxy-4-Hydroxyphenylacetaldehyde:NAD+ Oxidoreductase Tyrosine Metabolism, EC 1.2.1.5
   H2O + NAD+ + 3-methoxy-4-hydroxyphenylacetaldehyde <-> 2 H+ + NADH + homovanillate  (mitochondria)
   Genes: ALDH3B1 or ALDH3A1 or ALDH3B2 or ALDH1A3
   Evidence: PMID 17379813, 18621017

17. 3-Methoxy-4-Hydroxyphenylacetaldehyde:NADP+ Oxidoreductase Tyrosine Metabolism, EC 1.2.1.5
   H2O + NADP+ + 3-methoxy-4-hydroxyphenylacetaldehyde -> 2 H+ + NADPH + homovanillate  (mitochondria)
   Genes: ALDH3B1 or ALDH3A1 or ALDH3B2 or ALDH1A3
   Evidence: PMID 1898068

18. 3-Methoxy-4-Hydroxyphenylglycolaldehyde:NAD+ Oxidoreductase Tyrosine Metabolism, EC 1.2.1.5
   H2O + NAD+ + 3-methoxy-4-hydroxyphenylglycolaldehyde <-> 2 H+ + NADH + vanillylmandelate  (mitochondria)
   Genes: ALDH3B1 or ALDH3A1 or ALDH3B2 or ALDH1A3
   Evidence: PMID 17379813, 18621017

19. 3-Methoxy-4-Hydroxyphenylglycolaldehyde:NADP+ Oxidoreductase Tyrosine Metabolism, EC 1.2.1.5
   H2O + NADP+ + 3-methoxy-4-hydroxyphenylglycolaldehyde -> 2 H+ + NADPH + vanillylmandelate  (mitochondria)
   Genes: ALDH3B1 or ALDH3A1 or ALDH3B2 or ALDH1A3
   Evidence: PMID 17379813, 18621017

20. Uroporphyrinogen I Carboxy-Lyase, EC 4.1.1.37
   4 H+ + uroporphyrinogen I <-> 4 CO2 + coproporphyrinogen I  (extracellular)
   Genes: UROD
   Evidence: PMID 17360334

21. Sterol O-Acyltransferase, EC 2.3.1.26
   cholesterol + (2E)-hexadecenoyl-CoA -> cholesterol-ester-palmn + CoA  (endoplasmic reticulum)
   Genes: SOAT1 or SOAT2
   Evidence: PMID 2760547, 7822296, 9242919

22. D-Galactosyl-N-Acetyl-D-Galactosaminyl- (N-Acetylneuraminyl)-D- Galactosyl-D-Glucosylceramide Galactohydrolase, EC 3.2.1.23
   H2O + GM1 -> galactose + GM2  (extracellular)
   Genes: GLB1
   Evidence: PMID 12133002, 4475632, 5810070

23. Dihydrolipoyl Dehydrogenase, EC 1.8.1.4
   H+ + H2O2 + thiocyanate <-> H2O + hypothiocyanite  (extracellular)
   Genes: LPO
   Evidence: PMID 11013238, 9665099

24. MAR02639
   H2O + beta-casomorphin <-> isoleucine + beta-casomorphin (1-6)  (extracellular)
   Genes: ACE2
   Evidence: PMID 10969042, 11815627

25. MAR02641, EC 3.1.6.2
   H2O + neocasomorphin <-> isoleucine + neocasomorphin (1-5)  (extracellular)
   Genes: ACE2
   Evidence: PMID 10969042, 11815627

26. MAR02643
   H2O + apelin-13 <-> phenylalanine + apelin-(1-12)  (extracellular)
   Genes: ACE2
   Evidence: PMID 10969042, 11384769, 11815627

27. Chymase, EC 3.4.21.39
   2 H2O + kinetensin <-> leucine + phenylalanine + kinetensin 1-7  (extracellular)
   Genes: CMA1
   Evidence: PMID 1800960

28. Carboxypeptidase A, EC 3.4.17.1
   H2O + kinetensin <-> leucine + kinetensin 1-8  (extracellular)
   Genes: CPA1 or CPA2
   Evidence: PMID 1800960

29. Carboxypeptidase A, EC 3.4.17.1
   H2O + neuromedin N <-> leucine + neuromedin N(1-4)  (extracellular)
   Genes: CPA1 or CPA2
   Evidence: PMID 1309362

30. Peroxidase, EC 1.11.1.7
   3 H2O2 + 2 Cyanosulfurous Acid Anion -> 6 H+ + 2 H2O + 2 sulfite + 2 Cyanate  (extracellular)
   Genes: LPO
   Evidence: PMID 11013238

31. 2',3'-Cyclic-Nucleotide 3'-Phosphodiesterase, EC 3.1.4.37
   H2O + 2,3-cyclic-UMP <-> H+ + 3-UMP  (extracellular)
   Genes: CNP
   Evidence: PMID 12225906

32. Peptidyl-Dipeptidase A, EC 3.4.15.1
   H2O + N-acetyl-seryl-aspartyl-lysyl-proline <-> N-acetyl-seryl-aspartate + lysyl-proline  (extracellular)
   Genes: ACE2 or ACE
   Evidence: PMID 11244003

33. Peroxidase, EC 1.11.1.7
   chloride + H+ + H2O2 <-> H2O + hypochlorite  (extracellular)
   Genes: LPO
   Evidence: PMID 10753880

34. Peroxidase, EC 1.11.1.7
   H+ + nitrite + hypochlorite <-> H2O + nitryl-chloride  (extracellular)
   Genes: LPO
   Evidence: PMID 9450756

35. Beta-Glucuronidase, EC 3.2.1.31
   H2O + gamma-CEHC-glucuronide <-> H+ + glucuronate + gamma-carboxyethyl-hydroxychroman  (extracellular)
   Genes: KL
   Evidence: PMID 10191290

36. Beta-Glucuronidase, EC 3.2.1.31
   H2O + alpha-CEHC-glucuronide <-> H+ + glucuronate + 3-carboxy-alpha-chromanol  (extracellular)
   Genes: KL
   Evidence: PMID 10191290, 10690708, 11087858, 11818531

37. P-Cresol Sulfate Formation from P-Cresol
   PAPS + P-Cresol -> PAP + P-Cresol Sulfate  (cytosol)
   Genes: SULT1A1
   Evidence: PMID 19667173, 22306194

38. MAR20014
   FADH2 + O2 -> FAD + H2O2  (peroxisome)
   Genes: NOS2 or ACOX3 or DAO or PAOX or XDH or ACOX1 or ACOX2 or PIPOX or DDO
   Evidence: PMID 30378035

39. MAR20167
   ubiquinone [mitochondria] + FMNH2 [cytosol] <-> FMN [cytosol] + ubiquinol [mitochondria]
   Genes: DHODH
   Evidence: PMID 34428349

40. MAR20168
   [protein]-N6-(lipoyl)lysine [cytosol] -> lipoamide [mitochondria]
   Genes: LIPT1
   Evidence: PMID 29987032